Peptide metabolism in Helicobacter pylori GAM265BSii
Subsystem of AGORA2 Helicobacter pylori GAM265BSii, a genome-scale metabolic model of Helicobacter pylori GAM265BSii, version 2.01. It holds 18 reactions and 2 genes.
Reactions are grouped by the subsystem they have in other AGORA2 strains.

- L-alanyl-L-aspartate + H2O <-> L-alanine + L-aspartate in the cytoplasm. Hydrolysis of L-alanyl-L-aspartate (EC 3.4.11.23), encoded by HMPREF1421_RS04700 or HMPREF1421_RS09280. MetaNetX MNXR63966.
- L-alanyl-L-glutamine + H2O <-> L-alanine + L-glutamine in the cytoplasm. Hydrolysis of L-alanyl-L-glutamine (EC 3.4.11.23), encoded by HMPREF1421_RS04700 or HMPREF1421_RS09280. MetaNetX MNXR63967.
- L-alanyl-L-glutamate + H2O <-> L-alanine + L-glutamate in the cytoplasm. Hydrolysis of L-alanyl-L-glutamate (EC 3.4.11.23), encoded by HMPREF1421_RS04700 or HMPREF1421_RS09280. MetaNetX MNXR46338.
- L-alanylglycine + H2O <-> L-alanine + Glycine in the cytoplasm. Hydrolysis of L-alanylglycine (EC 3.4.11.23), encoded by HMPREF1421_RS04700 or HMPREF1421_RS09280. MetaNetX MNXR63968.
- L-alanyl-L-histidine + H2O <-> L-alanine + L-histidine in the cytoplasm. Hydrolysis of L-alanyl-L-histidine (EC 3.4.11.23), encoded by HMPREF1421_RS04700 or HMPREF1421_RS09280. MetaNetX MNXR63969.
- L-alanyl-L-leucine + H2O <-> L-alanine + L-leucine in the cytoplasm. Hydrolysis of L-alanyl-L-leucine (EC 3.4.11.23), encoded by HMPREF1421_RS04700 or HMPREF1421_RS09280. MetaNetX MNXR14387.
- L-alanyl-L-threonine + H2O <-> L-alanine + L-threonine in the cytoplasm. Hydrolysis of L-alanyl-L-threonine (EC 3.4.11.23), encoded by HMPREF1421_RS04700 or HMPREF1421_RS09280. MetaNetX MNXR80879.
- H2O + L-methionyl-L-alanine <-> L-alanine + L-methionine in the cytoplasm. Hydrolysis of L-methionyl-L-alanine (EC 3.4.11.23), encoded by HMPREF1421_RS04700 or HMPREF1421_RS09280. MetaNetX MNXR80876.
- Glycyl-L-methionine + H2O <-> Glycine + L-methionine in the cytoplasm. Hydrolysis of Glycyl-L-methionine (EC 3.4.11.23), encoded by HMPREF1421_RS04700 or HMPREF1421_RS09280. MetaNetX MNXR63965.
- Glycyl-L-asparagine + H2O <-> L-asparagine + Glycine in the cytoplasm. Hydrolysis of Glycyl-L-asparagine (EC 3.4.11.23), encoded by HMPREF1421_RS04700 or HMPREF1421_RS09280. MetaNetX MNXR63971.
- Glycyl-L-aspartate + H2O <-> L-aspartate + Glycine in the cytoplasm. Hydrolysis of Glycyl-L-aspartate (EC 3.4.11.23), encoded by HMPREF1421_RS04700 or HMPREF1421_RS09280. MetaNetX MNXR63975.
- Glycyl-L-glutamine + H2O <-> L-glutamine + Glycine in the cytoplasm. Hydrolysis of Glycyl-L-glutamine (EC 3.4.11.23), encoded by HMPREF1421_RS04700 or HMPREF1421_RS09280. MetaNetX MNXR63972.
- Glycyl-L-glutamate + H2O <-> L-glutamate + Glycine in the cytoplasm. Hydrolysis of Glycyl-L-glutamate (EC 3.4.11.23), encoded by HMPREF1421_RS04700 or HMPREF1421_RS09280. MetaNetX MNXR63973.
- Glycylleucine + H2O <-> Glycine + L-leucine in the cytoplasm. Hydrolysis of Glycylleucine (EC 3.4.11.2), encoded by HMPREF1421_RS04700 or HMPREF1421_RS09280. MetaNetX MNXR100349.
- Glycylphenylalanine + H2O <-> Glycine + L-phenylalanine in the cytoplasm. Hydrolysis of Glycylphenylalanine (EC 3.4.11.2), encoded by HMPREF1421_RS04700 or HMPREF1421_RS09280. MetaNetX MNXR100357.
- Glycylproline + H2O <-> Glycine + L-proline in the cytoplasm. Hydrolysis of Prolylglycine (EC 3.4.13.18), encoded by HMPREF1421_RS04700 or HMPREF1421_RS09280. MetaNetX MNXR100360.
- Glycyl-L-tyrosine + H2O <-> Glycine + L-tyrosine in the cytoplasm. Hydrolysis of Glycyl-L-tyrosine (EC 3.4.11.23), encoded by HMPREF1421_RS04700 or HMPREF1421_RS09280. MetaNetX MNXR29607.
- Gly-Cys + H2O -> L-cysteine + Glycine in the cytoplasm. Gly-Cys aminopeptidase, encoded by HMPREF1421_RS04700 or HMPREF1421_RS09280. MetaNetX MNXR29604.